Fructose and mannose metabolism in Streptococcus pneumoniae SPN032672
Subsystem of AGORA2 Streptococcus pneumoniae SPN032672, a genome-scale metabolic model of Streptococcus pneumoniae SPN032672, version 2.01. It holds 7 reactions and 7 genes.

- D-Fructose 1-phosphate <-> Dihydroxyacetone phosphate + D-Glyceraldehyde in the cytosol. D-Fructose 1-Phosphate D-Glyceraldehyde-3-Phosphate-Lyase (EC 4.1.2.13), encoded by SPN032672_RS09230. Rhea 30854; KEGG R02568; MetaNetX MNXR99460.
- L-Fuculose 1-phosphate <-> Dihydroxyacetone phosphate + (S)-lactaldehyde in the cytosol. L-fuculose 1-phosphate aldolase (EC 4.1.2.17), encoded by SPN032672_RS04870. MetaNetX MNXR82812.
- L-fucose <-> L-fuculose in the cytosol. L-fucose isomerase (EC 5.3.1.25), encoded by SPN032672_RS04925. MetaNetX MNXR2192.
- ATP + L-fuculose -> ADP + L-Fuculose 1-phosphate + H+ in the cytosol. L-fuculokinase (EC 2.7.1.51), encoded by SPN032672_RS04865. MetaNetX MNXR2193.
- ATP + D-Fructose -> ADP + D-Fructose 6-phosphate + H+ in the cytosol. Hexokinase (D-Fructose:ATP) (EC 2.7.1.1, 2.7.1.4), encoded by SPN032672_RS03320. KEGG R00867; MetaNetX MNXR100614.
- D-Mannose 6-phosphate <-> D-Fructose 6-phosphate in the cytosol. Mannose-6-Phosphate Isomerase (EC 5.3.1.8), encoded by SPN032672_RS09835. KEGG R01819; MetaNetX MNXR101382.
- H2O + mannotriose (beta-1,4) <-> D-Galactose + Melibiose in the cytosol. Alpha-galactosidase (EC 3.2.1.22), encoded by SPN032672_RS04275. MetaNetX MNXR79744.

Genes: SPN032672_RS09230, SPN032672_RS04925, SPN032672_RS04865, SPN032672_RS04870, SPN032672_RS03320, SPN032672_RS09835, SPN032672_RS04275